Thiobacillus denitrificans ATCC 25259 (ModelSEED/ProjectNotebooks): Glycerophospholipid metabolism
Organism: Thiobacillus denitrificans ATCC 25259
4 reactions and 2 genes.
The model file names no subsystems; reactions are grouped by the subsystem or pathway that their identifiers have in BiGG, VMH, KEGG or MetaCyc, so a group may be only a fragment of its pathway.

1. sn-Glycero-3-phosphocholine glycerophosphohydrolase, EC 3.1.4.2, 3.1.4.46
   H2O + Glycerophosphocholine ⇌ Glycerol-3-phosphate + Choline  (cytosol)
   Genes: peg_2764

2. sn-Glycero-3-phosphoethanolamine glycerophosphohydrolase, EC 3.1.4.2, 3.1.4.46
   H2O + Glycerophosphoethanolamine ⇌ Glycerol-3-phosphate + Aminoethanol  (cytosol)
   Genes: peg_2764

3. sn-Glycerol-3-phosphate:NADP+ 2-oxidoreductase, EC 1.1.1.94
   Glycerol-3-phosphate + NADP ⇌ NADPH + Glycerone-phosphate + H+  (cytosol)
   Genes: peg_2477

4. sn-Glycerol-3-phosphate:NAD+ 2-oxidoreductase, EC 1.1.1.8, 1.1.1.94
   NAD + Glycerol-3-phosphate ⇌ NADH + Glycerone-phosphate + H+  (cytosol)
   Genes: peg_2477